One subsystem of metaCycRxns (SysBioChalmers/RAVEN), a genome-scale metabolic model of an organism or community that the file does not name: 5 reactions.

1. L-Lysine carboxy-lyase, EC 4.1.1.18
   L-Lysine + H+ → Cadaverine + CO2

2. RXN-10995
   Cadaverine + A(H2) + O2 → an oxidized electron carrier + 1-amino-5-hydroxyaminopentane + H+ + H2O
   Evidence: PMID 15600304

3. RXN-10996
   1-amino-5-hydroxyaminopentane + Succinyl-CoA → CoA + 3-[(5-aminopentyl)hydroxycarbamoyl] propanoate
   Evidence: PMID 15600304

4. RXN-11014
   ATP + 2 3-[(5-aminopentyl)hydroxycarbamoyl] propanoate → AMP + pre-bisucaberin + PPi + H+
   Evidence: PMID 18956041

5. RXN-11013
   ATP + pre-bisucaberin → AMP + bisucaberin + PPi + H+
   Evidence: PMID 18956041

Subsystem: bisucaberin biosynthesis